pyrimidine conversions in Bacillus anthracis str. 'Ames Ancestor'
Subsystem of Bacillus_anthracis_str._'Ames_Ancestor'_SEED_model (yw595/SEED), a genome-scale metabolic model of Bacillus anthracis str. 'Ames Ancestor'. It holds 32 reactions and 23 genes.

1. 2',3'-Cyclic UMP 3'-nucleotidohydrolase, EC 3.1.4.16
   H2O + 2',3'-Cyclic UMP -> 3'-UMP  (cytosol)
   Genes: peg.4312

2. ATP:CMP phosphotransferase, EC 2.7.4.14, 2.7.4.25
   ATP + CMP <-> ADP + CDP  (cytosol)
   Genes: peg.1704

3. ATP:nucleoside-diphosphate phosphatransferase, EC 2.7.4.6
   ATP + CDP <-> ADP + CTP  (cytosol)
   Genes: peg.1722

4. UTP:ammonia ligase(ADP-forming), EC 6.3.4.2
   ATP + NH3 + UTP <-> ADP + Phosphate + CTP + 2 H+  (cytosol)
   Genes: peg.5473

5. 2'-Deoxycytidine 5'-monophosphate phosphohydrolase, EC 3.1.3.5
   H2O + dCMP -> Phosphate + H+ + Deoxycytidine  (cytosol)
   Genes: (peg.3211) or (peg.4289)

6. Deoxycytidine aminohydrolase, EC 3.5.4.5
   H2O + H+ + Deoxycytidine -> NH3 + Deoxyuridine  (cytosol)
   Genes: (peg.2041) or (peg.2932) or (peg.4482)

7. ATP:deoxyuridine 5'-phosphotransferase, EC 2.7.1.21
   ATP + Deoxyuridine <-> ADP + dUMP  (cytosol)
   Genes: peg.5464

8. 5,10-Methylenetetrahydrofolate:dUMP C-methyltransferase, EC 2.1.1.45
   5-10-Methylenetetrahydrofolate + dUMP -> dTMP + Dihydrofolate  (cytosol)
   Genes: peg.2362

9. ATP:dTMP phosphotransferase, EC 2.7.4.9
   ATP + dTMP <-> ADP + dTDP  (cytosol)
   Genes: peg.333

10. ATP:nucleoside-diphosphate phosphatransferase, EC 2.7.4.6
   ATP + dTDP <-> ADP + TTP  (cytosol)
   Genes: peg.1722

11. ATP:thymidine 5'-phosphotransferase, EC 2.7.1.21
   ATP + Thymidine <-> ADP + dTMP  (cytosol)
   Genes: peg.5464

12. Thymidylate 5'-phosphohydrolase, EC 3.1.3.5
   H2O + dTMP -> Phosphate + H+ + Thymidine  (cytosol)
   Genes: (peg.3211) or (peg.4289)

13. deoxyuridine:orthophosphate 2-deoxy-D-ribosyltransferase, EC 2.4.2.1
   Phosphate + H+ + Deoxyuridine <-> Uracil + deoxyribose-1-phosphate  (cytosol)
   Genes: (peg.1671) or (peg.2040) or (peg.4274 and peg.4275)

14. UMP:pyrophosphate phosphoribosyltransferase, EC 2.4.2.9
   Uracil + PRPP -> PPi + UMP  (cytosol)
   Genes: peg.4005

15. Uridine 5'-monophosphate phosphohydrolase, EC 3.1.3.5
   H2O + UMP -> Phosphate + H+ + Uridine  (cytosol)
   Genes: (peg.3211) or (peg.4289)

16. ITP:uridine 5'-phosphotransferase, EC 2.7.1.48
   ITP + Uridine <-> IDP + UMP  (cytosol)
   Genes: (peg.3075) or (peg.3134) or (peg.4561)

17. ATP:nucleoside-diphosphate phosphatransferase, EC 2.7.4.6
   ATP + IDP <-> ADP + ITP  (cytosol)
   Genes: peg.1722

18. ATP:uridine 5'-phosphotransferase, EC 2.7.1.48
   ATP + Uridine <-> ADP + UMP  (cytosol)
   Genes: (peg.3075) or (peg.3134) or (peg.4561)

19. GTP:uridine 5'-phosphotransferase, EC 2.7.1.48
   GTP + Uridine <-> GDP + UMP  (cytosol)
   Genes: (peg.3075) or (peg.3134) or (peg.4561)

20. ATP:nucleoside-diphosphate phosphatransferase, EC 2.7.4.6
   ATP + dUDP <-> ADP + dUTP  (cytosol)
   Genes: peg.1722

21. 2',3'-Cyclic CMP 3'-nucleotidohydrolase, EC 3.1.4.16
   H2O + 2',3'-Cyclic CMP -> 3'-CMP  (cytosol)
   Genes: peg.4312

22. ATP:nucleoside-diphosphate phosphatransferase, EC 2.7.4.6
   ATP + UDP <-> ADP + UTP  (cytosol)
   Genes: peg.1722

23. UTP:cytidine 5'-phosphotransferase, EC 2.7.1.48
   UTP + Cytidine <-> UDP + CMP  (cytosol)
   Genes: (peg.3075) or (peg.3134) or (peg.4561)

24. UTP:ammonia ligase(ADP-forming), EC 6.3.4.2
   H2O + ATP + L-Glutamine + UTP -> ADP + Phosphate + L-Glutamate + CTP + 2 H+  (cytosol)
   Genes: peg.5473

25. TRDR, EC 1.8.1.9
   NADPH + H+ + trdox <-> NADP + trdrd  (cytosol)
   Genes: (peg.2852) or (peg.5080) or (peg.5294)

26. ATP:CMP phosphotransferase, EC 2.7.4.14, 2.7.4.25
   ATP + dCMP <-> ADP + dCDP  (cytosol)
   Genes: peg.1704

27. ATP:nucleoside-diphosphate phosphatransferase, EC 2.7.4.6
   ATP + dCDP <-> ADP + dCTP  (cytosol)
   Genes: peg.1722

28. Cytidine-5'-monophosphate phosphohydrolase, EC 3.1.3.5
   H2O + CMP -> Phosphate + H+ + Cytidine  (cytosol)
   Genes: (peg.3211) or (peg.4289)

29. GTP:cytidine 5'-phosphotransferase, EC 2.7.1.48
   GTP + Cytidine <-> GDP + CMP  (cytosol)
   Genes: (peg.3075) or (peg.3134) or (peg.4561)

30. Cytidine:orthophosphate alpha-D-ribosyltransferase, EC 2.4.2.2
   Phosphate + H+ + Cytidine <-> Cytosine + Ribose 1-phosphate  (cytosol)
   Genes: (peg.2040) or (peg.4274)

31. Cytidine aminohydrolase, EC 3.5.4.5
   H2O + H+ + Cytidine -> NH3 + Uridine  (cytosol)
   Genes: (peg.2041) or (peg.2932) or (peg.4482)

32. ATP:cytidine 5'-phosphotransferase, EC 2.7.1.48
   ATP + Cytidine <-> ADP + CMP  (cytosol)
   Genes: (peg.3075) or (peg.3134) or (peg.4561)

Genes: peg.3211, peg.4289, peg.333, peg.4312, peg.1704, peg.1722, peg.3075, peg.3134, peg.4561, peg.2362, peg.2041, peg.2932, peg.4482, peg.5464, peg.2040, peg.4274, peg.2852, peg.5080, peg.5294, peg.5473, peg.4005, peg.1671, peg.4275